One subsystem of AGORA2 Escherichia coli KTE198, a genome-scale metabolic model of Escherichia coli KTE198, version 2.01: 34 reactions and 39 genes.

reaction | equation | compartment | EC | gene rule | PMID
3-hydroxycinnamate hydroxylase | 3-hydroxycinnamic acid + proton + Nicotinamide adenine dinucleotide - reduced + O2 => 2,3-dihydroxicinnamic acid + Water + Nicotinamide adenine dinucleotide | cytosol | 1.14.13.- | A157_RS09390 | -
2,3-dihydroxycinnamate 1,2-dioxygenase | 2,3-dihydroxicinnamic acid + O2 => proton + 2-hydroxy-6-ketononatrienedioate | cytosol | 1.13.11.16 | A157_RS09385 | -
2-hydroxy-6-ketononotrienedioate hydrolase | Water + 2-hydroxy-6-ketononatrienedioate => Fumarate + proton + 2-Oxopent-4-enoate | cytosol | 3.7.1.14 | A157_RS09380 | -
2-oxopent-4-enoate hydratase | Water + 2-Oxopent-4-enoate => 4-Hydroxy-2-oxopentanoate | cytosol | 4.2.1.80 | WP_000160710.1 or A157_RS09375 | -
4-hydroxy-2-oxopentanoate aldolase | 4-Hydroxy-2-oxopentanoate => Acetaldehyde + Pyruvate | cytosol | 4.1.3.39 | (A157_RS09365 or WP_001013499.1) or (WP_001013499.1 or A157_RS09365) | -
3-(3-hydroxy-phenyl)propionate hydroxylase | 3-(3-hydroxy-phenyl)propionate + proton + Nicotinamide adenine dinucleotide - reduced + O2 => 3-(2,3-Dihydroxyphenyl)propanoate + Water + Nicotinamide adenine dinucleotide | cytosol | 1.14.13.- | A157_RS09390 | -
2,3-dihydroxypheylpropionate 1,2-dioxygenase | 3-(2,3-Dihydroxyphenyl)propanoate + O2 => proton + 2-Hydroxy-6-oxonona-2,4-diene-1,9-dioate | cytosol | 1.13.11.16 | A157_RS09385 | -
2-hydroxy-6-ketonona-2,4-dienedioic acid hydrolase | Water + 2-Hydroxy-6-oxonona-2,4-diene-1,9-dioate => proton + 2-Oxopent-4-enoate + Succinate | cytosol | 3.7.1.- | A157_RS09380 | -
Cinnamate dioxygenase | trans-Cinnamate + proton + Nicotinamide adenine dinucleotide - reduced + O2 => cis-3-(3-carboxyethenyl)-3,5-cyclohexadiene-1,2-diol + Nicotinamide adenine dinucleotide | cytosol | 1.14.12.19, 1.14.12.- | A157_RS21240 or A157_RS21235 | -
2,3-dihydroxycinnamate dehydrogenase | cis-3-(3-carboxyethenyl)-3,5-cyclohexadiene-1,2-diol + Nicotinamide adenine dinucleotide => 2,3-dihydroxicinnamic acid + proton + Nicotinamide adenine dinucleotide - reduced | cytosol | 1.3.1.87 | A157_RS21225 | -
3-deoxy-D-arabino-heptulosonate 7-phosphate synthetase | D-Erythrose 4-phosphate + Water + Phosphoenolpyruvate => 2-Dehydro-3-deoxy-D-arabino-heptonate 7-phosphate + hydrogenphosphate | cytosol | 4.1.2.15 | unknown gene and (A157_RS07630 or A157_RS02160 or A157_RS20925) and unknown gene | -
3-dehydroquinate synthase | 2-Dehydro-3-deoxy-D-arabino-heptonate 7-phosphate => 3-Dehydroquinate + hydrogenphosphate | cytosol | 4.2.3.4 | A157_RS16840 or WP_000439848.1 | -
3-dehydroquinate dehydratase, irreversible | 3-Dehydroquinate => 3-Dehydroshikimate + Water | cytosol | 4.2.1.10 | A157_RS02215 | -
shikimate dehydrogenase | 3-Dehydroshikimate + proton + Nicotinamide adenine dinucleotide phosphate - reduced <=> Nicotinamide adenine dinucleotide phosphate + Shikimate | cytosol | 1.1.1.25 | A157_RS17380 or A157_RS02220 or WP_000451243.1 or WP_000383469.1 | -
shikimate:NAD+ 3-oxidoreductase | Nicotinamide adenine dinucleotide + Shikimate <=> 3-Dehydroshikimate + proton + Nicotinamide adenine dinucleotide - reduced | cytosol | - | WP_000383469.1 | -
shikimate kinase | ATP + Shikimate => ADP + proton + Shikimate 5-phosphate | cytosol | 2.7.1.71 | 1181744.3.4488_1.peg | -
3-phosphoshikimate 1-carboxyvinyltransferase | Phosphoenolpyruvate + Shikimate 5-phosphate <=> 5-O-(1-Carboxyvinyl)-3-phosphoshikimate + hydrogenphosphate | cytosol | 2.5.1.19 | 1181744.3.1454_6.peg | -
chorismate synthase | 5-O-(1-Carboxyvinyl)-3-phosphoshikimate => chorismate + hydrogenphosphate | cytosol | 4.2.3.5 | 1181744.3.3288.peg | -
chorismate mutase | chorismate => Prephenate | cytosol | 5.4.99.5 | 1181744.3.3593_10_13.peg or 1181744.3.3594_10_23.peg or 1181744.3.972_10.peg | -
L-arogenate aminotransferase | L-Arogenate + 2-Oxoglutarate <=> L-glutamate + Prephenate | cytosol | - | WP_001301395.1 or A157_RS18370 | -
Phenylalanine Transaminase | 2-Oxoglutarate + L-phenylalanine <=> L-glutamate + keto-phenylpyruvate | cytosol | 2.6.1.1, 2.6.1.42, 2.6.1.5, 2.6.1.57, 2.6.1.58, 2.6.1.9 | 1181744.3.1474_21.peg or 1181744.3.2917_20.peg or 1181744.3.347_21.peg or 1181744.3.57_16.peg | -
Phenylpyruvate:Oxygen Oxidoreductase (Hydroxylating, Decarboxylating) | O2 + keto-phenylpyruvate => 2-Hydroxyphenylacetate + Carbon dioxide | cytosol | 1.13.11.27 | A157_RS12145 or A157_RS12145 | -
L-arogenate:2-oxoglutarate aminotransferase | L-Arogenate + Oxaloacetate <=> L-aspartate + Prephenate | cytosol | 2.6.1.57 | 1181744.3.1474_21.peg or 1181744.3.2917_20.peg or 1181744.3.347_21.peg or 1181744.3.57_16.peg | -
prephenate dehydratase | proton + Prephenate => Carbon dioxide + Water + keto-phenylpyruvate | cytosol | 4.2.1.51 | 1181744.3.3593_10_13.peg | -
L-quinate:NADP+ 3-oxidoreductase | Nicotinamide adenine dinucleotide phosphate + Quinate <=> 3-Dehydroquinate + proton + Nicotinamide adenine dinucleotide phosphate - reduced | cytosol | - | WP_000383469.1 | -
Quinate:NAD+ 5-oxidoreductase | Nicotinamide adenine dinucleotide + Quinate <=> 3-Dehydroquinate + proton + Nicotinamide adenine dinucleotide - reduced | cytosol | - | WP_000383469.1 | -
Melilotate 3-monooxygenase | proton + Melilotate + Nicotinamide adenine dinucleotide - reduced + O2 => 3-(2,3-Dihydroxyphenyl)propanoate + Water + Nicotinamide adenine dinucleotide | cytosol | 1.14.13.4 | A157_RS09390 | -
L-Phenylalanine Carboxy-Lyase | proton + L-phenylalanine => Carbon dioxide + 2-phenylethanamine | cytosol | 4.1.1.28, 4.1.1.53 | WP_001005586.1 or A157_RS13970 | -
Phenylpropanoate Dioxygenase | proton + Nicotinamide adenine dinucleotide - reduced + O2 + Phenylpropanoate => cis-3-(3-carboxyethyl)-3,5-cyclohexadiene-1,2-diol + Nicotinamide adenine dinucleotide | cytosol | 1.14.12.19 | A157_RS21240 or A157_RS21235 or (A157_RS21220 and A157_RS21230) | -
2,3-dihydroxyphenylpropionate dehydrogenase | cis-3-(3-carboxyethyl)-3,5-cyclohexadiene-1,2-diol + Nicotinamide adenine dinucleotide => 3-(2,3-Dihydroxyphenyl)propanoate + proton + Nicotinamide adenine dinucleotide - reduced | cytosol | 1.3.1.87 | A157_RS21225 | -
Phenylacetaldehyde:NAD+ Oxidoreductase Phenylalanine Metabolism Styrene Degradation | Water + Nicotinamide adenine dinucleotide + phenylacetaldehyde => 2 proton + Nicotinamide adenine dinucleotide - reduced + phenylacetate | cytosol | 1.2.1.5 | A157_RS03530 | -
Phenylacetate Coenzyme A Ligase | ATP + Coenzyme A + phenylacetate => AMP + phenylacetyl-CoA(4-) + Diphosphate | cytosol | 6.2.1.30 | A157_RS03465 | -
predicted multicomponent oxygenase/reductase subunit for phenylacetic acid degradation | Water + O2 + phenylacetyl-CoA(4-) => cis-dihydrodiol derivative of phenylacetyl-CoA | cytosol | 1.14.13.149 | - | -
Beta-ketoadipyl-CoA thiolase | Coenzyme A + cis-dihydrodiol derivative of phenylacetyl-CoA + Water => Acetyl-CoA + 3-hydroxyadipyl-CoA | cytosol | 2.3.1.16 | - | -

Subsystem: Phenylalanine metabolism